2702.501 (emmamglass/bacterialvaginosis_interactions): Vitamin B6 metabolism
Organism: Gardnerella vaginalis
3 reactions and 2 genes.
The model file names no subsystems; reactions are grouped by the subsystem or pathway that their identifiers have in BiGG, VMH, KEGG or MetaCyc, so a group may be only a fragment of its pathway.
Identifiers like gva:HMPREF0424_1019 are KEGG genes, often of other species, which seem to stand in for this genome's matching genes.

1. O-Phospho-4-hydroxy-L-threonine phospho-lyase (adding water) (rxn03446_c), EC 4.2.3.1
   4-(Phosphonooxy)-threonine + H2O => 4-Hydroxy-L-threonine + Phosphate  (cytosol)
   Genes: gva:HMPREF0424_1019

2. PYRIDOXINE-4-DEHYDROGENASE-RXN (rxn38275_c), EC 1.1.1.65
   Pyridoxol + NADP <=> Pyridoxal + NADPH + H+  (cytosol)
   Genes: gva:HMPREF0424_0214

3. ATP:pyridoxal 5'-phosphotransferase (rxn00124_c), EC 2.7.1.35
   ATP + Pyridoxal <=> Pyridoxal phosphate + ADP + H+  (cytosol)